One subsystem of KBase model GCF_000024545.1, a genome-scale metabolic model of Stackebrandtia nassauensis DSM 44728: 8 reactions and 9 genes.
The model file names no subsystems; reactions are grouped by the subsystem or pathway that their identifiers have in BiGG, VMH, KEGG or MetaCyc, so a group may be only a fragment of its pathway.

- NAD + L-Malate ⇌ NADH + Oxaloacetate + H+ in the cytosol. (S)-malate:NAD+ oxidoreductase (EC 1.1.1.299, 1.1.1.37), encoded by SNAS_RS03045.
- H2O + Acetyl-CoA + Oxaloacetate → CoA + H+ + Citrate in the cytosol. acetyl-CoA:oxaloacetate C-acetyltransferase (thioester-hydrolysing) (EC 2.3.3.1, 2.3.3.16, 2.3.3.3), encoded by SNAS_RS05020 and SNAS_RS15250.
- Citrate ⇌ H2O + cis-Aconitate in the cytosol. citrate hydro-lyase (cis-aconitate-forming) (EC 4.2.1.3, 4.2.1.4), encoded by SNAS_RS14950.
- Isocitrate ⇌ H2O + cis-Aconitate in the cytosol. isocitrate hydro-lyase (cis-aconitate-forming) (EC 4.2.1.3), encoded by SNAS_RS14950.
- ATP + CoA + Succinate ⇌ ADP + Phosphate + Succinyl-CoA in the cytosol. Succinate:CoA ligase (ADP-forming) (EC 6.2.1.5), encoded by SNAS_RS02990 and SNAS_RS02995.
- L-Malate ⇌ H2O + Fumarate in the cytosol. (S)-malate hydro-lyase (fumarate-forming) (EC 4.2.1.2), encoded by SNAS_RS31580 or SNAS_RS04135.
- NADP + Isocitrate ⇌ NADPH + H+ + Oxalosuccinate in the cytosol. Isocitrate:NADP+ oxidoreductase (decarboxylating) (EC 1.1.1.42), encoded by SNAS_RS06035.
- H+ + Oxalosuccinate → CO2 + 2-Oxoglutarate in the cytosol. oxalosuccinate carboxy-lyase (2-oxoglutarate-forming) (EC 1.1.1.42, 4.1.1.-), encoded by SNAS_RS06035.

Genes: SNAS_RS06035, SNAS_RS03045, SNAS_RS02990, SNAS_RS02995, SNAS_RS31580, SNAS_RS04135, SNAS_RS14950, SNAS_RS05020, SNAS_RS15250

Subsystem: Citrate cycle (TCA cycle)